De Novo Triacylglycerol Biosynthesis TG(21:0/21:0/a-17:0) (SMP0109558, PW110601)

Organism: Bos taurus
Category: Metabolic

Description
A triglyceride (TG, triacylglycerol, TAG, or triacylglyceride) is an ester derived from glycerol and three fatty acids. Triglycerides are the main constituents of body fat in humans and other animals, as well as vegetable fat. They are also present in the blood to enable the bidirectional transference of adipose fat and blood glucose from the liver, and are a major component of human skin oils (Wikipedia). De novo biosynthesis of triglycerides is also known as the phosphatidic acid pathway, and it is mainly associated with the liver and adipose tissue. All membrane-localized enzymes are coloured dark green in the image. First, dihydroxyacetone phosphate (or glycerone phosphate) from glycolysis is used by the cytosolic enzyme glycerol-3-phosphate dehydrogenase [NAD(+)] to synthesize sn-glycerol 3-phosphate. Second, the mitochondrial outer membrane enzyme glycerol-3-phosphate acyltransferase esterifies an acyl-group to the sn-1 position of sn-glycerol 3-phosphate to form 1-acyl-sn-glycerol 3-phosphate (lysophosphatidic acid or LPA). The next three steps are localized to the endoplasmic reticulum membrane. The enzyme 1-acyl-sn-glycerol-3-phosphate acyltransferase converts LPA into phosphatidic acid (1,2-diacyl-sn-glycerol 3-phosphate) by esterifying an acyl-group to the sn-2 position of the glycerol backbone. Next, magnesium-dependent phosphatidate phosphatase catalyzes the conversion of phosphatidic acid into diacylglycerol. Last, the enzyme diacylglycerol O-acyltransferase synthesizes triacylglycerol from diacylglycerol and a fatty acyl-CoA.

Proteins
Glycerol-3-phosphate dehydrogenase [NAD(+)], cytoplasmic (GPD1, Q5EA88); Dihydroxyacetone phosphate acyltransferase (GNPAT, A4IF87); Lipin 1 (LPIN1, E1BPE8); Diacylglycerol O-acyltransferase 1 (DGAT1, Q8MK44); 1-acyl-sn-glycerol-3-phosphate acyltransferase alpha (AGPAT1, Q95JH2)

Metabolites
Anteisoheptadecanoyl-CoA; Coenzyme A; DG(21:0/21:0/0:0); Dihydroxyacetone phosphate; Glycerol 3-phosphate; Heneicosanoyl-CoA; Hydrogen Ion; LPA(21:0/0:0); NAD; NADH; PA(21:0/21:0); Phosphate; TG(21:0/21:0/a-17:0); Water

Steps
1. NADH + Dihydroxyacetone phosphate + Hydrogen Ion => NAD + Glycerol 3-phosphate; enzyme: Glycerol-3-phosphate dehydrogenase [NAD(+)], cytoplasmic (GPD1)
2. Heneicosanoyl-CoA + Glycerol 3-phosphate => Coenzyme A + LPA(21:0/0:0); enzyme: Dihydroxyacetone phosphate acyltransferase (GNPAT)
3. Transport: LPA(21:0/0:0) [Mitochondrial Outer Membrane] => LPA(21:0/0:0) [Endoplasmic Reticulum Membrane]
4. Heneicosanoyl-CoA + LPA(21:0/0:0) => Coenzyme A + PA(21:0/21:0); enzyme: 1-acyl-sn-glycerol-3-phosphate acyltransferase alpha (AGPAT1)
5. Water + PA(21:0/21:0) => Phosphate + DG(21:0/21:0/0:0); enzyme: Lipin 1 (LPIN1)
6. Anteisoheptadecanoyl-CoA + DG(21:0/21:0/0:0) => Coenzyme A + TG(21:0/21:0/a-17:0); enzyme: Diacylglycerol O-acyltransferase 1 (DGAT1)

Linked pathways
Glycolysis via Dihydroxyacetone phosphate